One subsystem of 793 (emmaatlls/git_repository_emma), a genome-scale metabolic model of an organism or community that the file does not name: 13 reactions and 17 genes.
The model file names no subsystems; reactions are grouped by the subsystem or pathway that their identifiers have in BiGG, VMH, KEGG or MetaCyc, so a group may be only a fragment of its pathway.

reaction | equation | compartment | EC | gene rule | PMID
Oxoglutarate dehydrogenase (dihydrolipoamide S-succinyltransferase) | Coenzyme A + S Succinyldihydrolipoamide → Dihydrolipoamide + Succinyl-CoA | cytosol | 2.3.1.61 | - | -
Succinyl-CoA synthetase (ADP-forming) | ATP + Coenzyme A + Succinate ⇌ ADP + Phosphate + Succinyl-CoA | cytosol | 6.2.1.5 | COIDJP_00643 and COIDJP_00644 | -
FRD | Flavin adenine dinucleotide reduced + Fumarate → Flavin adenine dinucleotide oxidized + Succinate | cytosol | 1.3.5.1 | COIDJP_02770 | -
Fumarate reductase | 2-Demethylmenaquinol 8 + Fumarate → 2-Demethylmenaquinone 8 + Succinate | cytosol | 1.3.99.1 | - | -
Fumarase | Fumarate + H2O ⇌ L-Malate | cytosol | 4.2.1.2 | COIDJP_00168 or COIDJP_00560 or COIDJP_04496 | -
Malate dehydrogenase (ubiquinone 8 as acceptor) | L-Malate + Ubiquinone-8 → Oxaloacetate + Ubiquinol-8 | cytosol | - | COIDJP_03020 or COIDJP_06353 | -
Citrate synthase | Acetyl-CoA + H2O + Oxaloacetate → Citrate + Coenzyme A + H+ | cytosol | 2.3.3.1, 2.3.3.16, 2.3.3.3 | COIDJP_00635 | -
Aconitase (half-reaction A, Citrate hydro-lyase) | Citrate ⇌ Cis-Aconitate + H2O | cytosol | 4.2.1.3 | COIDJP_00872 or COIDJP_01906 | -
Aconitase (half-reaction B, Isocitrate hydro-lyase) | Cis-Aconitate + H2O ⇌ Isocitrate | cytosol | 4.2.1.3 | COIDJP_00872 or COIDJP_01906 | -
Isocitrate dehydrogenase (NADP) | Isocitrate + Nicotinamide adenine dinucleotide phosphate ⇌ 2-Oxoglutarate + CO2 + Nicotinamide adenine dinucleotide phosphate - reduced | cytosol | 1.1.1.42 | COIDJP_03186 or COIDJP_03187 | -
2-Oxogluterate dehydrogenase | 2-Oxoglutarate + Coenzyme A + Nicotinamide adenine dinucleotide → CO2 + Nicotinamide adenine dinucleotide - reduced + Succinyl-CoA | cytosol | 1.2.1.52, 1.2.4.2, 1.8.1.4, 2.3.1.61 | COIDJP_00640 and COIDJP_00641 and COIDJP_00642 | -
Citrate lyase | Citrate → Acetate + Oxaloacetate | cytosol | 4.1.3.6 | COIDJP_02434 | -
Succinate dehydrogenase | Flavin adenine dinucleotide reduced + Fumarate → Flavin adenine dinucleotide oxidized + Succinate | cytosol | 1.3.5.1 | COIDJP_02770 | -

Genes: COIDJP_00872, COIDJP_01906, COIDJP_00640, COIDJP_00641, COIDJP_00642, COIDJP_02434, COIDJP_00635, COIDJP_02770, COIDJP_00168, COIDJP_00560, COIDJP_04496, COIDJP_03186, COIDJP_03187, COIDJP_03020, COIDJP_06353, COIDJP_00643, COIDJP_00644

Subsystem: Citric Acid Cycle